Exchange and demand reactions in an organism or community that the file does not name
Subsystem of D3R19 (sirno/niche_expansion_data), a genome-scale metabolic model of an organism or community that the file does not name. It holds 173 reactions.

Boundary reactions, extracellular space, both ways: D-Glucose; H2O; 1,4-alpha-D-glucan; 2-Dehydro-D-gluconate; H+; Bicarbonate; 2-Phosphoglycolate; L-Leucine; 3-Methylbutanoic acid; 4-Hydroxybenzaldehyde; 4-Hydroxy-benzyl alcohol; 4-Hydroxybenzoate; L-Alanine; Chloride; 5-Methylthio-D-ribose; L-Arabinose; Acetaldehyde; Acetate; Choline; Phosphate; R Acetoin; Adenosine; Ammonium; L-Malate; L-Asparagine; D-Alanine; L-Glutamine; Glycine; L-Threonine; L-Arginine; Cys-Gly; Maltose; Maltotriose; Starch n=1200 repeat units (300 repeat units amylose, 900 repeat units amylopectin, corresponds to potatoe starch); Amylose (n=300 repeat units, alpha-1,4-glc); N-Acetyl-D-glucosamine(anhydrous)N-Acetylmuramic acid; Fe3+; L-Lysine; Ornithine; L-Aspartate; Arsenite; Arsenate; Potassium; L-Proline; Methanol; Butanol; Butanesulfonate; Butyrate (n-C4:0); Benzoate; Calcium; Catechol; Choline sulfate; Citrate; Magnesium; Mn2+; Co2+; Zinc; Succinate; Formate; Cold adapted KDO(2)-lipid (A); Oxalate; CO2; Carbon monoxide; L-Carnitine; Cu2+; O2; L-Glutamate; Cytidine; Diacetyl; Deoxyadenosine; Decanoate (n-C10:0); Deoxycytidine; Deoxyribose; D-Serine; Deoxyuridine; Outer Membrane Cytochrome c type oxidized (low potential); Outer Membrane Cytochrome c type reduced 1(low potential); Phosphoethanolamine KDO(2)-lipid (A); D-Galacturonate; Ethanolamine; Ethanol; H2; Fe2+; Fe(III)dicitrate; Enterochelin; Fe-enterobactin; Folate; D-Glucose 1-phosphate; Sn-Glycero-3-phosphoethanolamine; Alpha-D-Galactose 1-phosphate; D-Galactose; Galactitol; D-Glucosamine 6-phosphate; Reduced glutathione; D-Glucuronate; Glycine betaine; Glycogen (n=1500 repeat units) (glc alpha 1,4/6 glc); Glycerol; 4-Amino-4-deoxy-L-arabinose modified core oligosaccharide lipid A (G. metallireducens, variant 1); 4-Amino-4-deoxy-L-arabinose modified core oligosaccharide lipid A (G. metallireducens, variant 2); Oxidized glutathione; Hydrogen peroxide; Guanine; Hydrogen sulfide; Protoheme; Hexanesulfonate; L-Histidine; 4-Hydroxyphenylacetate; Hypoxanthine; Hexanoate (n-C6:0); Taurine; L-Isoleucine; Indole; Myo-Inositol; KDO(2)-lipid IV(A); L-alanine-D-glutamate; L-alanine-L-glutamate; KDO(2)-lipid (A); Lipoate; L-Lactate; Melibiose; L-Methionine; L Methionine S oxide; L methionine R oxide; Molybdate; Undecaprenyl-diphospho-N-acetylmuramoyl-(N-acetylglucosamine)-L-ala-D-glu-meso-2,6-diaminopimeloyl-D-ala-D-ala; Undecaprenyl diphosphate; Methanesulfonate; Nitrogen; Nicotinate; NMN; Nitrite; N Ribosylnicotinamide C11H15N2O5; Nitrate; Uridine; Undecaprenyl diphosphate galactose-rhamnose-mannose-abequose-acetyl; Octanoate (n-C8:0); Phenylacetic acid; Phthiocerol dimycocerosate A (Mtb); Propionate (n-C3:0); Diphosphate; L-Prolinylglycine; Putrescine; P-methyltoluene; Pyridoxamine; Pyridoxine; Pyruvate; Sulfate; L-Valine; Spermidine.

Boundary reactions, extracellular space, both ways: Urea; D-Ribose; L-Rhamnose; Salmochelin-S2-Fe-III; Salmochelin-S4-Fe-III; Salmochelin-S4; Salmochelin-SX; D-Sorbitol; Sulfite; Sulfur; D-tartrate; Thiamin; Thymidine; Trimethylamine; Trimethylamine N-oxide; Toluene; Thiosulfate; Undecaprenyl phosphate; Xanthine; D-Xylose.

Boundary reactions, cytosol, leaves the system: 5'-deoxyribose; Lipoate (protein bound); Molybdate.